One subsystem of smoment_iCW773 (sulheim/metabolite-release), a genome-scale metabolic model of Corynebacterium glutamicum ATCC 13032: 6 reactions and 3 genes.
The model file names no subsystems; reactions are grouped by the subsystem or pathway that their identifiers have in BiGG, VMH, KEGG or MetaCyc, so a group may be only a fragment of its pathway.

reaction | equation | compartment | EC | gene rule | PMID
murein crosslinking transpeptidase 1A:(A2pm->D-ala) | two linked disacharide pentapeptide murein units (uncrosslinked, middle of chain) + 2.85957e-06 Pseudo-metabolite representing the preotein pool → D-Alanine + Two disacharide linked murein units, pentapeptide crosslinked tetrapeptide (A2pm->D-ala) (middle of chain) | cytosol | - | CGL_RS14880 | -
murein crosslinking transpeptidase 1B:(A2pm->A2pm) | two linked disacharide pentapeptide murein units (uncrosslinked, middle of chain) + 2.85957e-06 Pseudo-metabolite representing the preotein pool → D-Alanyl-D-alanine + Two disacharide linked murein units, pentapeptide corsslinked tripeptide (A2pm->A2pm) (middle of chain) | cytosol | - | CGL_RS14880 | -
murein crosslinking transpeptidase 1A:(A2pm->D-ala) | Three linked disacharide pentapeptide murein units (uncrosslinked, middle of chain) + 2.85957e-06 Pseudo-metabolite representing the preotein pool → 2 D-Alanine + Three disacharide linked murein units (pentapeptide crosslinked tetrapeptide (A2pm->D-ala) tetrapeptide corsslinked tetrapeptide (A2pm->D-ala)) (middle of chain) | cytosol | - | CGL_RS14880 | -
murein D,D-carboxypeptidase (murein5p5p) | H2O + two linked disacharide pentapeptide murein units (uncrosslinked, middle of chain) + 0.000588947 Pseudo-metabolite representing the preotein pool → D-Alanine + two linked disacharide pentapeptide and tetrapeptide murein units (uncrosslinked, middle of chain) | cytosol | 3.4.16.4 | Cgl0680 and Cgl2699 | -
murein D,D-carboxypeptidase (murein5p4p) | H2O + two linked disacharide pentapeptide and tetrapeptide murein units (uncrosslinked, middle of chain) + 0.000588947 Pseudo-metabolite representing the preotein pool → D-Alanine + two linked disacharide tetrapeptide murein units (uncrosslinked, middle of chain) | cytosol | 3.4.16.4 | Cgl0680 and Cgl2699 | -
murein D,D-carboxypeptidase (murein5p3p) | H2O + two linked disacharide pentapeptide and tripeptide murein units (uncrosslinked, middle of chain) + 0.000588947 Pseudo-metabolite representing the preotein pool → D-Alanine + two linked disacharide tetrapeptide and tripeptide murein units (uncrosslinked, middle of chain) | cytosol | 3.4.16.4 | Cgl0680 and Cgl2699 | -

Genes: CGL_RS14880, Cgl0680, Cgl2699

Subsystem: Murein Biosynthesis